Bacteroides eggerthii DSM 20697 (cgj-tang/MAMBO_MCMC_run): genome-scale metabolic model of Bacteroides eggerthii DSM 20697
File Bacteroides_54.xml in the GitHub repository cgj-tang/MAMBO_MCMC_run.

The model has 1157 reactions, 1024 metabolites and 752 genes. Metabolites by compartment: cytosol 904, extracellular 120.
The model file names no subsystems; reactions are grouped by the subsystem or pathway that their identifiers have in BiGG, VMH, KEGG or MetaCyc, so a group may be only a fragment of its pathway.

Subsystems (reactions, genes):
- Glycerophospholipid metabolism: 120, 19
- Exchange and demand reactions: 93, 0
- Fatty acid synthesis: 79, 10
- Cofactor and Prosthetic Group Biosynthesis: 73, 72
- Nucleotide Salvage Pathway: 57, 26
- Transport, extracellular: 55, 29
- Cell Envelope Biosynthesis: 53, 37
- Alternate Carbon Metabolism: 52, 65
- Transport: 40, 31
- Exchange/demand reaction: 39, 105
- Reactions with no subsystem: 27, 13
- Arginine and proline metabolism: 22, 24
- Purine and Pyrimidine Biosynthesis: 22, 27
- Valine, leucine, and isoleucine metabolism: 21, 13
- Tyrosine, Tryptophan, and Phenylalanine Metabolism: 20, 22
- Cell wall biosynthesis: 20, 4
- Folate Metabolism: 19, 17
- Glycolysis / Gluconeogenesis: 18, 25
- Nucleotide interconversion: 15, 9
- Peptide metabolism: 15, 4
- Starch and sucrose metabolism: 15, 15
- Histidine metabolism: 14, 11
- Pentose phosphate pathway: 14, 13
- Citric Acid Cycle: 13, 13
- Oxidative Phosphorylation: 13, 10
- Biotin metabolism: 11, 3
- Alanine and Aspartate Metabolism: 10, 19
- Pyruvate metabolism: 9, 11
- Threonine and Lysine Metabolism: 9, 9
- Lipopolysaccharide Biosynthesis / Recycling: 9, 11
- Methionine Metabolism: 8, 8
- Aminosugar metabolism: 7, 11
- Glutamate metabolism: 7, 12
- Purine catabolism: 5, 2
- Cysteine Metabolism: 5, 10
- Methionine and cysteine metabolism: 5, 8
- Vitamin B6 metabolism: 5, 3
- NAD Metabolism: 5, 7
- Glycine and Serine Metabolism: 5, 5
- Lysine metabolism: 4, 1
- Membrane Lipid Metabolism: 4, 4
- Ubiquinone and other terpenoid-quinone biosynthesis: 4, 3
- Fatty acid activation: 4, 5
- Peptidoglycan Metabolism: 4, 3
- Butanoate metabolism: 3, 5
- Nucleotide Metabolism: 3, 3
- Glycine, serine, alanine, and threonine metabolism: 3, 6
- Lipopolysaccharide biosynthesis: 3, 3
- Terpenoid backbone biosynthesis: 3, 2
- COA SYNTHESIS: 3, 4
- Fructose and mannose metabolism: 3, 4
- Inositol phosphate metabolism: 3, 2
- Pentose and glucuronate interconversions: 3, 7
- TETRAHYDROBIOPTERIN METABOLISM: 3, 1
- Amino Acid Metabolism: 2, 3
- Vitamins and Cofactor Biosynthesis: 2, 1
- Vitamin B12 metabolism: 2, 2
- Aminosugars metabolism: 2, 7
- Thiamine metabolism: 2, 2
- Redox Metabolism: 2, 3
- Phenylalanine, tyrosine and tryptophan biosynthesis: 2, 3
- Plant polysaccharide degradation: 2, 3
- Respiration: 2, 8
- Nitrogen metabolism: 2, 0
- Porphyrin and chlorophyll metabolism: 2, 2
- Pyrimidine metabolism: 2, 3
- Glyoxylate and dicarboxylate metabolism: 2, 1
- Folate biosynthesis: 2, 2
- Riboflavin metabolism: 2, 2
- Purine synthesis: 2, 3
- Phenylalanine metabolism: 2, 1
- Methylglyoxal Metabolism: 2, 2
- Tyrosine metabolism: 2, 1
- Pyrimidine synthesis: 2, 1
- Gluconeogenesis: 2, 1
- ROS Detoxification: 2, 2
- Tryptophan metabolism: 2, 4
- Aminobenzoate degradation: 1, 2
- Murein Recycling: 1, 0
- Energy Production and Conversion: 1, 2
- UREA CYCLE: 1, 1
- Selenoamino acid metabolism: 1, 1
- Starch metabolism: 1, 0
- ATP-driven transport: 1, 0
- Alternate Carbon and Nitrogen source, Amines and Polyamines Metabolism: 1, 4
- Fatty Acid Degradation: 1, 5
- Galactose metabolism: 1, 1
- Glycine, serine and threonine metabolism: 1, 1
- One carbon pool by folate: 1, 2
- Peptidoglycan biosynthesis: 1, 1
- Glyoxylate Metabolism: 1, 0
- Alternate Carbon and Nitrogen source, Dipeptide Metabolism: 1, 4
- Amino acids and related molecules: 1, 1
- Anaplerotic Reactions: 1, 1
- Propanoate metabolism: 1, 2
- Oxidoreduction of electron transfer metabolites: 1, 10
- Nucleotides and nucleic acids: 1, 1
- Nicotinate and nicotinamide metabolism: 1, 0
- Purine metabolism: 1, 0
- Vitamin B2 metabolism: 1, 3
- TCA cycle: 1, 1
- Central Metabolism: 1, 1
- CoA Biosynthesis: 1, 1
- LIPOATE METABOLISM: 1, 1
- Nucleotides: 1, 2
- Cell wall: 1, 3
- Cofactor and Prosthetic Group Metabolism: 1, 2
- Sulfur metabolism: 1, 1
- Ubiquinone Biosynthesis: 1, 1

Biomass reaction biomass0: 0.0078094 acyl carrier protein + 0.092476 Peptidoglycan polymer (n subunits) + 0.50006 L-alanine + 0.0078094 S-Adenosyl-L-methionine + 0.28827 L-argininium(1+) + 0.23468 L-asparagine + 0.23468 L-aspartate(1-) + 40.1701 ATP + 0.0078094 calcium(2+) + 0.0078094 Chloride + 0.0078094 Coenzyme A + 0.0078094 Co2+ + 0.12988 CTP + 0.0078094 Cu2+ + 0.08898 L-cysteine + 0.011747 dATP + 0.011747 dCTP + 0.011747 dGTP + DNA replication + 0.011747 dTTP + 0.0078094 Flavin adenine dinucleotide oxidized + 0.0078094 Fe2+ + 0.0078094 Fe3+ + 0.25601 L-glutamine + 0.25601 L-glutamate(1-) + 0.5958 Glycine + 0.2091 GTP + 34.7965 Water + 0.092623 L-histidine + 0.28255 L-isoleucine + 0.0078094 potassium + 0.43866 L-leucine + 0.33355 L-lysinium(1+) + 0.14934 L-methionine + 0.0078094 magnesium + 0.0078094 Mn2+ + 0.0078094 Nicotinamide adenine dinucleotide + 0.0078094 Nicotinamide adenine dinucleotide phosphate + 0.18056 L-phenylalanine + 0.21543 L-proline + Protein biosynthesis + 0.0078094 Pyridoxal 5'-phosphate + 0.0078094 Riboflavin + RNA transcription + 0.2097 L-serine + 0.0078094 sulfate + 0.24665 L-threonine + 0.055157 L-tryptophan + 0.13425 L-tyrosine + 0.092476 Undecaprenyl diphosphate + 0.14027 UTP + 0.4116 L-valine + 0.0078094 Zinc => 0.092476 Peptidoglycan polymer (n-1 subunits) + 40 ADP + 0.0078094 apoprotein + Produced biomass + 40 proton + 39.9922 hydrogenphosphate + 0.6024 Diphosphate